One subsystem of ArabidopsisCoreModel (emilpaulitz/PCM), a genome-scale metabolic model of Arabidopsis thaliana: 3 reactions and 2 genes.

1. DHO dehydrogenase, EC 1.3.5.2
   H+ + Ubiquinone + Dihydroorotate → Ubiquinol + Orotate  (mitochondrion)
   Genes: PYRD [AT5G23300]
   KEGG R01868

2. ORO PR-transferase, EC 2.4.2.10
   5-Phosphoribosyl 1-pyrophosphate + Orotate → H+ + Diphosphate + Orotidine 5-phosphate  (cytosol)
   Genes: AT3G54470
   KEGG R01870

3. OMP decarboxylase, EC 4.1.1.23
   H+ + Orotidine 5-phosphate → CO2 + Uridine 5-phosphate  (cytosol)
   Genes: AT3G54470
   KEGG R00965

Genes: PYRD, AT3G54470

Subsystem: UMP synthesis